AGORA2 Streptococcus pneumoniae NP070: Ubiquinone and other terpenoid-quinone biosynthesis
Organism: Streptococcus pneumoniae NP070
21 reactions and 1 gene.

1. oxidoreductase, EC 1.14.13.-
   2-Octaprenyl-3-methyl-6-methoxy-1,4-benzoquinone + NADPH + O2 -> H2O + NADP+ + 2-Octaprenyl-3-methyl-5-hydroxy-6-methoxy-1,4-benzoquinone  (cytosol)

2. 3-demethylubiquinone-9 3-o-methyltransferase, EC 2.1.1.64
   S-Adenosyl-L-methionine + 2-Octaprenyl-3-methyl-5-hydroxy-6-methoxy-1,4-benzoquinone <-> S-Adenosyl-L-homocysteine + Ubiquinone-8  (cytosol)

3. S-adenosylmethione:2-demthylmenaquinone methyltransferase (menaquinone 7), reversed, EC 2.1.1.163
   S-Adenosyl-L-homocysteine + H+ + Menaquinone 7 -> 2-Demethylmenaquinone 7 + S-Adenosyl-L-methionine  (cytosol)

4. 1,4-dihydroxy-2-naphthoate polyprenyltransferase, EC 2.5.1.74
   2-Demethylmenaquinone 7 + CO2 + NADH + Diphosphate -> 1,4-Dihydroxy-2-naphthoate + all-trans-Heptaprenyl diphosphate + NAD+  (cytosol)

5. 1,4-dihydroxy-2-naphthoate octaprenyltransferase, EC 2.5.1.74
   1,4-Dihydroxy-2-naphthoate + H+ + all-trans-Octaprenyl diphosphate -> 2-Demethylmenaquinol 8 + CO2 + Diphosphate  (cytosol)

6. S-adenosylmethione:2-demthylmenaquinone methyltransferase (menaquinone 8)
   2-Demethylmenaquinone 8 + S-Adenosyl-L-methionine <-> S-Adenosyl-L-homocysteine + H+ + Menaquinone 8  (cytosol)
   Genes: 760884.3.1536.peg

7. 3-Dimethylubiquinonol 3-methyltransferase, EC 2.1.1.64
   2-Octaprenyl-3-methyl-5-hydroxy-6-methoxy-1,4-benzoquinol + S-Adenosyl-L-methionine -> S-Adenosyl-L-homocysteine + H+ + Ubiquinol-8  (cytosol)

8. 2-octaprenyl-6-hydroxyphenol methylase, EC 2.1.1.222, 2.1.1.64
   2-Octaprenyl-6-hydroxyphenol + S-Adenosyl-L-methionine -> 2-Octaprenyl-6-methoxyphenol + S-Adenosyl-L-homocysteine + H+  (cytosol)

9. 2-octaprenyl-6-methoxyphenol hydroxylase, EC 1.14.13.-
   2-Octaprenyl-6-methoxyphenol + O2 -> 2-Octaprenyl-6-methoxy-1,4-benzoquinone + H2O  (cytosol)

10. 2-octaprenyl-6-methoxyphenol hydroxylase (anaerobic), EC 1.14.13.-
   2-Octaprenyl-6-methoxyphenol + 2 ATP + 3 H2O + NAD+ -> 2-Octaprenyl-6-methoxy-1,4-benzoquinol + 2 ADP + 3 H+ + NADH + 2 phosphate  (cytosol)

11. 2-Octaprenyl-6-methoxy-benzoquinol methylase, EC 2.1.1.201
   2-Octaprenyl-6-methoxy-1,4-benzoquinol + S-Adenosyl-L-methionine -> 2-Octaprenyl-3-methyl-6-methoxy- 1,4-benzoquinol + S-Adenosyl-L-homocysteine + H+  (cytosol)

12. 2-Octaprenyl-3-methyl-6-methoxy-1,4-benzoquinol hydroxylase (anaerobic), EC 1.14.13.-
   2-Octaprenyl-3-methyl-6-methoxy- 1,4-benzoquinol + 2 ATP + 3 H2O + NAD+ -> 2-Octaprenyl-3-methyl-5-hydroxy-6-methoxy-1,4-benzoquinol + 2 ADP + 3 H+ + NADH + 2 phosphate  (cytosol)

13. Chorismate pyruvate lyase, EC 4.1.3.40
   chorismate -> 4-hydroxybenzoate + Pyruvate  (cytosol)

14. Hydroxybenzoate octaprenyltransferase, EC 2.5.1.39
   4-hydroxybenzoate + all-trans-Octaprenyl diphosphate -> 3-Octaprenyl-4-hydroxybenzoate + Diphosphate  (cytosol)

15. Octaprenyl-hydroxybenzoate decarboxylase, EC 4.1.1.-
   3-Octaprenyl-4-hydroxybenzoate + H+ -> 2-Octaprenylphenol + CO2  (cytosol)

16. 2-Octaprenylphenol hydroxylase (anaerobic)
   2-Octaprenylphenol + 2 ATP + 3 H2O + NAD+ -> 2-Octaprenyl-6-hydroxyphenol + 2 ADP + 3 H+ + NADH + 2 phosphate  (cytosol)

17. 2 succinyl 6 hydroxy 2 4 cyclohexadiene 1 carboxylate synthase, EC 4.2.99.20, 2.2.1.9
   2-Oxoglutarate + H+ + Isochorismate <-> 2-Succinyl-6-hydroxy-2,4-cyclohexadiene-1-carboxylate + CO2 + Pyruvate  (cytosol)

18. O-succinylbenzoate-CoA synthase, EC 4.2.1.-
   2-Succinyl-6-hydroxy-2,4-cyclohexadiene-1-carboxylate -> H2O + o-Succinylbenzoate  (cytosol)

19. o-succinylbenzoate-CoA ligase, EC 6.2.1.26
   ATP + CoA + o-Succinylbenzoate -> AMP + Diphosphate + O-Succinylbenzoyl-CoA  (cytosol)

20. naphthoate synthase, EC 4.1.3.36
   O-Succinylbenzoyl-CoA -> CoA + 1,4-Dihydroxy-2-naphthoate  (cytosol)

21. isochorismate synthase, EC 5.4.99.6
   chorismate <-> Isochorismate  (cytosol)